A KEGG organism pathway
Organism: Burkholderia thailandensis 2002721643 (Prokaryotes > Bacteria > Betaproteobacteria > Burkholderia)
Projected from a reference pathway through KEGG orthologs, so not all of it need apply to this organism.

[Reactions]
1-Hydroxymethylnaphthalene => 1-Naphthaldehyde. 1-Hydroxymethylnaphthalene + NAD+ <=> 1-Naphthaldehyde + NADH + H+ (R06917, EC 1.1.1.1). Catalysed by S-(hydroxymethyl)glutathione dehydrogenase / alcohol dehydrogenase: BG87_3210; alcohol dehydrogenase, propanol-preferring: adhA (BG87_5553), BG87_5585; alcohol dehydrogenase: BG87_2237.
(2-Naphthyl)methanol => 2-Naphthaldehyde. (2-Naphthyl)methanol + NAD+ <=> 2-Naphthaldehyde + NADH + H+ (R06927, EC 1.1.1.1). Catalysed by S-(hydroxymethyl)glutathione dehydrogenase / alcohol dehydrogenase: BG87_3210; alcohol dehydrogenase, propanol-preferring: adhA, BG87_5585; alcohol dehydrogenase: BG87_2237.

Name of this pathway: Naphthalene degradation - Burkholderia thailandensis 2002721643
KEGG pathway bthl00626
Class: Metabolism > Xenobiotics biodegradation and metabolism
